Streptomycin biosynthesis in Paenibacillus sp. (strain JDR-2)
Subsystem of Path2Models BMID000000142012, a genome-scale metabolic model of Paenibacillus sp. (strain JDR-2). It holds 9 reactions and 15 genes.
The model assigns no subsystems; reactions are grouped by the KEGG pathway of their KEGG reaction, so a group may be only a fragment of its pathway. Arrows are two-way because the pipeline did not curate directions.

- H(+) + beta-D-glucose 6-phosphate(2-) + ADP <-> ATP + D-glucopyranose in the intracellular. ATP:D-glucose 6-phosphotransferase (EC 2.7.1.1, 2.7.1.2), encoded by Pjdr2_0170. KEGG R00299.
- H(+) + dTDP-4-dehydro-6-deoxy-L-mannose(2-) + NADPH <-> NADP(+) + dTDP-6-deoxy-beta-L-mannose in the intracellular. dTDP-6-deoxy-L-talose:NADP+ 4-oxidoreductase (EC 1.1.1.133, 1.1.1.134), encoded by Pjdr2_4987 or MetaCyc_GH5H_5090_MONOMER. KEGG R02776, R02777.
- dTDP-4-dehydro-6-deoxy-L-mannose(2-) <-> dTDP-4-dehydro-6-deoxy-alpha-D-glucose in the intracellular. dTDP-4-dehydro-6-deoxy-D-glucose 3,5-epimerase (EC 5.1.3.13), encoded by Pjdr2_3845 or Pjdr2_4989 or MetaCyc_GH5H_3935_MONOMER or MetaCyc_GH5H_5092_MONOMER. KEGG R06514.
- H2O + dTDP-4-dehydro-6-deoxy-alpha-D-glucose <-> dTDP-alpha-D-glucose in the intracellular. dTDPglucose 4,6-hydro-lyase (EC 4.2.1.46), encoded by Pjdr2_4988 or MetaCyc_GH5H_5091_MONOMER. KEGG R06513.
- H(+) + diphosphate(3-) + dTDP-alpha-D-glucose <-> H(+) + dTTP(3-) + alpha-D-glucose 1-phosphate(2-) in the intracellular. dTTP:alpha-D-glucose-1-phosphate thymidylyltransferase (EC 2.7.7.24, 2.7.7.33), encoded by Pjdr2_1432 or Pjdr2_5447. KEGG R02328.
- beta-D-glucose 6-phosphate(2-) <-> alpha-D-glucose 1-phosphate(2-) in the intracellular. alpha-D-Glucose 1-phosphate 1,6-phosphomutase (EC 5.4.2.2, 5.4.2.5), encoded by Pjdr2_5787. KEGG R08639.
- H(+) + NADH(2-) + 2,4,6/3,5-pentahydroxycyclohexanone <-> myo-inositol + NAD(+) in the intracellular. myo-Inositol:NAD+ 2-oxidoreductase (EC 1.1.1.18), encoded by Pjdr2_1952. KEGG R01183.
- H2O + 1D-myo-inositol 3-phosphate(2-) <-> myo-inositol + phosphate in the intracellular. 1D-myo-Inositol 3-phosphate phosphohydrolase (EC 3.1.3.25), encoded by Pjdr2_0817 or MetaCyc_GH5H_858_MONOMER. KEGG R01187.
- beta-D-glucose 6-phosphate(2-) <-> 1D-myo-inositol 3-phosphate(2-) in the intracellular. 1D-myo-inositol-3-phosphate lyase (isomerizing) (EC 5.5.1.4), no gene assigned. KEGG R07324.

Genes: Pjdr2_0170, Pjdr2_0817, MetaCyc_GH5H_858_MONOMER, Pjdr2_4987, MetaCyc_GH5H_5090_MONOMER, Pjdr2_3845, Pjdr2_4989, MetaCyc_GH5H_3935_MONOMER, MetaCyc_GH5H_5092_MONOMER, Pjdr2_4988, MetaCyc_GH5H_5091_MONOMER, Pjdr2_1432, Pjdr2_5447, Pjdr2_5787, Pjdr2_1952